Pathway: Metabolic pathways - Glycine soja (wild soybean) (part 15 of 15)
KEGG pathway gsj01100
Organism: Glycine soja (wild soybean) (Eukaryotes > Plants > Eudicots > Pea family)
Projected from a reference pathway through KEGG orthologs, so not all of it need apply to this organism.

[Other genes on the map]
* 114394963: cytochrome c-like [K08738]
* 114390954: chlorophyll a-b binding protein 6A, chloroplastic-like [K08907]
* 114416555: chlorophyll a-b binding protein P4, chloroplastic [K08910]
* 114414718: light-harvesting complex I chlorophyll a/b binding protein 5 [K08911]
* 114382992: chlorophyll a-b binding protein 215, chloroplastic [K08913]
* 114380055: chlorophyll a-b binding protein 3, chloroplastic [K08914]
* 114396618: chlorophyll a-b binding protein CP29.3, chloroplastic-like [K08915]
* 114372149: chlorophyll a-b binding protein CP26, chloroplastic-like [K08916]
* 114390649: chlorophyll a-b binding protein CP26, chloroplastic-like [K08916]
* 114403920: chlorophyll a-b binding protein CP26, chloroplastic-like [K08916]
* 114367074: omega-6 fatty acid desaturase, endoplasmic reticulum isozyme 2-like [K10256; EC 1.14.19.6, 1.14.19.22]
* 114370405: omega-6 fatty acid desaturase, endoplasmic reticulum isozyme 1 isoform X1 [K10256; EC 1.14.19.6, 1.14.19.22]
* 114400352: omega-6 fatty acid desaturase, endoplasmic reticulum isozyme 2-like [K10256; EC 1.14.19.6, 1.14.19.22]
* 114401640: omega-6 fatty acid desaturase, endoplasmic reticulum isozyme 1-like isoform X1 [K10256; EC 1.14.19.6, 1.14.19.22]
* 114406779: omega-6 fatty acid desaturase, endoplasmic reticulum isozyme 2 [K10256; EC 1.14.19.6, 1.14.19.22]
* 114397019: uncharacterized protein LOC114397019 [K11352]
* 114394147: light-harvesting complex II chlorophyll a/b binding protein 7 [K14172]
* 114369682: alpha-(1,4)-fucosyltransferase-like [K14412; EC 2.4.1.65]
* 114383657: alpha-(1,4)-fucosyltransferase-like [K14412; EC 2.4.1.65]
* 114390393: alpha-(1,4)-fucosyltransferase-like [K14412; EC 2.4.1.65]
* 114403056: alpha-(1,4)-fucosyltransferase-like [K14412; EC 2.4.1.65]
* 114411302: beta-1,3-galactosyltransferase [K14413; EC 2.4.1.-]
* 114372384: putative membrane-bound O-acyltransferase C24H6.01c isoform X1 [K25162]
* 114403909: putative membrane-bound O-acyltransferase C24H6.01c isoform X1 [K25162]

[Modules complete in this genome]
* Lysine biosynthesis, DAP aminotransferase pathway, aspartate => lysine (M00527)
* Tocopherol/tocotorienol biosynthesis, homogentisate + phytyl/geranylgeranyl-PP => tocopherol/tocotorienol (M00112)
* Jasmonic acid biosynthesis (M00113)
* Valine/isoleucine biosynthesis, pyruvate => valine / 2-oxobutanoate => isoleucine (M00019)
* Serine biosynthesis, glycerate-3P => serine (M00020)
* Cysteine biosynthesis, serine => cysteine (M00021)
* Shikimate pathway, phosphoenolpyruvate + erythrose-4P => chorismate (M00022)
* Tryptophan biosynthesis, chorismate => tryptophan (M00023)
* GABA (gamma-Aminobutyrate) shunt (M00027)
* Riboflavin biosynthesis, plants and bacteria, GTP => riboflavin/FMN/FAD (M00125)
* Tetrahydrofolate biosynthesis, GTP => THF (M00126)
* Ethylene biosynthesis, methionine => ethylene (M00368)
* C10-C20 isoprenoid biosynthesis, bacteria (M00364)
* C10-C20 isoprenoid biosynthesis, plants (M00366)
* Histidine biosynthesis, PRPP => histidine (M00026)
* Ornithine biosynthesis, glutamate => ornithine (M00028)
* Pyrimidine degradation, uracil => beta-alanine, thymine => 3-aminoisobutanoate (M00046)
* De novo purine biosynthesis, PRPP + glutamine => IMP (M00048)
* Adenine ribonucleotide biosynthesis, IMP => ADP,ATP (M00049)
* Guanine ribonucleotide biosynthesis, IMP => GDP,GTP (M00050)
* Pyrimidine ribonucleotide biosynthesis, UMP => UDP/UTP,CDP/CTP (M00052)
* Inositol phosphate metabolism, Ins(1,3,4)P3 => phytate (M00132)
* Polyamine biosynthesis, arginine => ornithine => putrescine (M00134)
* Deoxyribonucleotide biosynthesis, ADP/GDP/CDP/UDP => dATP/dGTP/dCTP/dUTP (M00053)
* Methionine salvage pathway (M00034)
* Leucine degradation, leucine => acetoacetate + acetyl-CoA (M00036)
* Tyrosine biosynthesis, chorismate => arogenate => tyrosine (M00040)
* beta-Oxidation, acyl-CoA synthesis (M00086)
* Flavanone biosynthesis, phenylalanine => naringenin (M00137)
* Flavonoid biosynthesis, naringenin => pelargonidin (M00138)
* N-glycan precursor biosynthesis (M00055)
* Monolignol biosynthesis, phenylalanine/tyrosine => monolignol (M00039)
* Tyrosine degradation, tyrosine => homogentisate (M00044)
* NADH dehydrogenase (ubiquinone) Fe-S protein/flavoprotein complex, mitochondria (M00143)
* Castasterone biosynthesis, plants, campesterol => castasterone (M00371)
* NAD(P)H:quinone oxidoreductase, chloroplasts and cyanobacteria (M00145)
* Succinate dehydrogenase (ubiquinone) (M00148)
* Citrate cycle, first carbon oxidation, oxaloacetate => 2-oxoglutarate (M00010)
* Citrate cycle, second carbon oxidation, 2-oxoglutarate => oxaloacetate (M00011)
* Glyoxylate cycle (M00012)
* Glycolysis, core module involving three-carbon compounds (M00002)
* Gluconeogenesis, oxaloacetate => fructose-6P (M00003)
* Pentose phosphate pathway (Pentose phosphate cycle) (M00004)
* PRPP biosynthesis, ribose-5P => PRPP (M00005)
* Pentose phosphate pathway, oxidative phase, glucose-6P => ribulose-5P (M00006)
* Glycolysis (Embden-Meyerhof pathway), glucose => pyruvate (M00001)
* Abscisic acid biosynthesis, plants, 9'-cis-neoxanthin/9-cis-violaxanthin => abscisic acid (M00372)
* Ascorbate biosynthesis, plants, fructose-6P => ascorbate (M00114)
* NAD biosynthesis, aspartate => quinolinate => NAD (M00115)
* Glutathione biosynthesis, glutamate => glutathione (M00118)
* Fatty acid elongation in endoplasmic reticulum (M00415)
* Pentose phosphate pathway, non-oxidative phase, fructose-6P => ribose-5P (M00007)
* Citrate cycle (TCA cycle, Krebs cycle) (M00009)
* Proline biosynthesis, glutamate => proline (M00015)
* Threonine biosynthesis, aspartate => homoserine => threonine (M00018)
* Coenzyme A biosynthesis, pantothenate => CoA (M00120)
* Heme biosynthesis, plants and bacteria, glutamate => heme (M00121)
* Biotin biosynthesis, pimeloyl-ACP/CoA => biotin (M00123)
* C5 isoprenoid biosynthesis, mevalonate pathway (M00095)
* C5 isoprenoid biosynthesis, non-mevalonate pathway (M00096)
* Lycopene biosynthesis, geranylgeranyl-PP => lycopene (M00097)
* Acylglycerol degradation (M00098)
* Sphingosine biosynthesis (M00099)
* Sphingosine degradation (M00100)
* C4-dicarboxylic acid cycle, phosphoenolpyruvate carboxykinase type (M00170)
* C4-dicarboxylic acid cycle, NAD - malic enzyme type (M00171)
* C4-dicarboxylic acid cycle, NADP - malic enzyme type (M00172)
* Cytochrome bc1 complex respiratory unit (M00151)
* UDP-Glc biosynthesis, Glc => UDP-Glc (M00549)
* Betaine biosynthesis, choline => betaine (M00555)
* Glycine cleavage system (M00621)
* Assimilatory nitrate reduction, nitrate => ammonia (M00531)
* Photorespiration (M00532)
* N-glycosylation by oligosaccharyltransferase (M00072)
* N-glycan precursor trimming (M00073)
* Isoleucine biosynthesis, threonine => 2-oxobutanoate => isoleucine (M00570)
* F-type ATPase, prokaryotes and chloroplasts (M00157)
* Leucine biosynthesis, 2-oxoisovalerate => 2-oxoisocaproate (M00432)
* Pectin degradation (M00081)
* Fatty acid biosynthesis, initiation (M00082)
* Fatty acid biosynthesis, elongation (M00083)
* Photosystem II (M00161)
* CAM (Crassulacean acid metabolism), dark (M00168)
* Pyruvate oxidation, pyruvate => acetyl-CoA (M00307)
* beta-Oxidation (M00087)
* Triacylglycerol biosynthesis (M00089)
* Phosphatidylethanolamine (PE) biosynthesis, ethanolamine => PE (M00092)
* Ceramide biosynthesis (M00094)
* Reductive pentose phosphate cycle (Calvin cycle) (M00165)
* CAM (Crassulacean acid metabolism), light (M00169)
* Arginine biosynthesis, ornithine => arginine (M00844)
* Glycogen biosynthesis, glucose-1P => glycogen/starch (M00854)
* Lipoic acid biosynthesis, plants and bacteria, octanoyl-ACP => dihydrolipoyl-E2/H (M00881)
* Lipoic acid biosynthesis, eukaryotes, octanoyl-ACP => dihydrolipoyl-H (M00882)
* Molybdenum cofactor biosynthesis, GTP => molybdenum cofactor (M00880)
* UDP-GlcNAc biosynthesis, eukaryotes, Fru-6P => UDP-GlcNAc (M00892)
* Phenylalanine biosynthesis, chorismate => arogenate => phenylalanine (M00910)
* Pyrimidine deoxyribonucleotide biosynthesis, UDP => dTTP (M00938)
* Gibberellin A12 biosynthesis, plants, GAPP => GA12 (M00927)
* Flavanone biosynthesis, p-coumaroyl-CoA => liquiritigenin (M00940)
* Proline degradation, proline => glutamate (M00970)
* Proline metabolism (M00972)
* Phytosterol biosynthesis, squalene 2,3-epoxide => campesterol/sitosterol (M00917)
* Phylloquinone biosynthesis, chorismate (+ phytyl-PP) => phylloquinol (M00932)
* Plastoquinone biosynthesis, homogentisate + solanesyl-PP => plastoquinol (M00933)
* Pyridoxal phosphate biosynthesis, R5P + glyceraldehyde-3P + glutamine => pyridoxal-P (M00916)
* Thiamine biosynthesis, plants, AIR (+ NAD+) => TMP/thiamine/TPP (M00897)
* Thiamine salvage pathway, HMP/HET => TMP (M00899)
* Isoflavone biosynthesis, liquiritigenin/naringenin => daidzein/genistein (M00941)
* Pterocarpan biosynthesis, daidzein => medicarpin (M00942)
* Gibberellin A4/A1 biosynthesis, plants, GA12/GA53 => GA4/GA1 (M00928)
* UDP-L-Ara biosynthesis, L-Ala => UDP-L-Ala (M00998)
* GDP-L-Fuc biosynthesis, GDP-Man => GDP-L-Fuc (M01016)
* UDP-Xyl/L-Ara biosynthesis, UDP-Glc => UDP-Xyl => UDP-L-Ala (M00997)
* Lutein biosynthesis, plants, lycopene => lutein (M01040)
* UDP-GlcA/GalA biosynthesis, UDP-Glc => UDP-GlcA => UDP-GalA (M00999)
* Sulfoquinovosyldiacylglycerol (SQDG) biosynthesis, glucose-1P => SQDG (M01048)
* UDP-L-Rha biosynthesis, UDP-Glc => UDP-L-Rha (M01021)
* UDP-GlcA biosynthesis, myo-inositol => GlcA => UDP-GlcA (M00994)
* Xanthophyll cycle (M01046)
* UDP-GlcNAc biosynthesis, GlcNAc => UDP-GlcNAc (M01003)
* GDP-Man biosynthesis, Man => GDP-Man (M01015)
* Assimilatory sulfate reduction, plants, sulfate => H2S (M00987)
* Zeaxanthin biosynthesis, lycopene => beta-carotene => zeaxanthin (M01045)
* GDP-L-Fuc biosynthesis, L-Fuc => GDP-L-Fuc (M01001)
* GDP-Man biosynthesis, Fru-6P => GDP-Man (M01000)

[Related pathways]
* Glycolysis / Gluconeogenesis; Citrate cycle (TCA cycle); Pentose phosphate pathway; Pentose and glucuronate interconversions; Fructose and mannose metabolism; Galactose metabolism; Ascorbate and aldarate metabolism; Fatty acid biosynthesis; Fatty acid elongation; Fatty acid degradation; Cutin, suberine and wax biosynthesis; Steroid biosynthesis; Ubiquinone and other terpenoid-quinone biosynthesis; Oxidative phosphorylation; Photosynthesis; Photosynthesis - antenna proteins; Arginine biosynthesis; Purine metabolism; Caffeine metabolism; Pyrimidine metabolism; Alanine, aspartate and glutamate metabolism; Glycine, serine and threonine metabolism; Monobactam biosynthesis; Cysteine and methionine metabolism; Valine, leucine and isoleucine degradation; Valine, leucine and isoleucine biosynthesis; Lysine biosynthesis; Lysine degradation; Arginine and proline metabolism; Histidine metabolism; Tyrosine metabolism; Phenylalanine metabolism; Tryptophan metabolism; Phenylalanine, tyrosine and tryptophan biosynthesis; beta-Alanine metabolism; Taurine and hypotaurine metabolism; Phosphonate and phosphinate metabolism; Selenocompound metabolism; Cyanoamino acid metabolism; D-Amino acid metabolism; Glutathione metabolism; Starch and sucrose metabolism; N-Glycan biosynthesis; Other glycan degradation; Various types of N-glycan biosynthesis; Other types of O-glycan biosynthesis; Amino sugar and nucleotide sugar metabolism; Glycosaminoglycan degradation; Exopolysaccharide biosynthesis; Glycerolipid metabolism; Inositol phosphate metabolism; Glycosylphosphatidylinositol (GPI)-anchor biosynthesis; Glycerophospholipid metabolism; Ether lipid metabolism; Arachidonic acid metabolism; Linoleic acid metabolism; alpha-Linolenic acid metabolism; Sphingolipid metabolism; Glycosphingolipid biosynthesis - lacto and neolacto series; Glycosphingolipid biosynthesis - globo and isoglobo series; Glycosphingolipid biosynthesis - ganglio series; Pyruvate metabolism; Glyoxylate and dicarboxylate metabolism; Propanoate metabolism; Butanoate metabolism; C5-Branched dibasic acid metabolism; One carbon pool by folate; Carbon fixation by Calvin cycle; Thiamine metabolism; Riboflavin metabolism; Vitamin B6 metabolism; Nicotinate and nicotinamide metabolism; Pantothenate and CoA biosynthesis; Biotin metabolism; Lipoic acid metabolism; Folate biosynthesis; Porphyrin metabolism; Terpenoid backbone biosynthesis; Indole alkaloid biosynthesis; Monoterpenoid biosynthesis; Diterpenoid biosynthesis; Brassinosteroid biosynthesis; Carotenoid biosynthesis; Zeatin biosynthesis; Sesquiterpenoid and triterpenoid biosynthesis; Nitrogen metabolism; Sulfur metabolism; Phenylpropanoid biosynthesis; Flavonoid biosynthesis; Anthocyanin biosynthesis; Isoflavonoid biosynthesis; Flavone and flavonol biosynthesis; Isoquinoline alkaloid biosynthesis; Tropane, piperidine and pyridine alkaloid biosynthesis; Betalain biosynthesis; Glucosinolate biosynthesis; Biosynthesis of various plant secondary metabolites; Biosynthesis of unsaturated fatty acids
